One subsystem of Hyphomicrobium-nitrativorans (paromita98/RECONSTRUCTION-OF-GENOME-SCALE-METABOLIC-MODEL), a genome-scale metabolic model of Hyphomicrobium nitrativorans: 7 reactions and 3 genes.

1. hydrogen-carbonate:L-glutamine amido-ligase (ADP-forming, carbamate-phosphorylating), EC 6.3.5.5, 2.7.2.9
   H2O + 2 ATP + L-Glutamine + H2CO3 → 2 H+ + 2 ADP + Phosphate + L-Glutamate + Carbamoylphosphate  (cytosol)
   Genes: NC_022997_1_2199695_2200861 and NC_022997_1_2202576_2205911

2. Carbamoyl-phosphate:L-aspartate carbamoyltransferase, EC 2.1.3.2
   Carbamoylphosphate + L-Aspartate ⇌ H+ + Phosphate + N-Carbamoyl-L-aspartate  (cytosol)

3. (S)-Dihydroorotate amidohydrolase, EC 3.5.2.3
   H2O + S-Dihydroorotate ⇌ H+ + N-Carbamoyl-L-aspartate  (cytosol)

4. Orotidine-5'-phosphate:diphosphate phospho-alpha-D-ribosyl-transferase, EC 2.4.2.10
   PRPP + Orotate → H+ + PPi + Orotidylic acid  (cytosol)

5. orotidine-5'-phosphate carboxy-lyase (UMP-forming), EC 4.1.1.23
   H+ + Orotidylic acid → CO2 + UMP  (cytosol)
   Genes: NC_022997_1_821387_822058

6. rxn07456, EC 6.3.5.5, 2.7.2.9
   NH3 + 2 ATP + H2CO3 → 2 H+ + 2 ADP + Phosphate + Carbamoylphosphate  (cytosol)
   Genes: NC_022997_1_2199695_2200861 and NC_022997_1_2202576_2205911

7. 5-fluorouridine monophosphate:diphosphate phospho-alpha-D-ribosyl-transferase, EC 2.4.2.10
   PRPP + 5-FU → PPi + 5-Fluorouridine monophosphate  (cytosol)

Subsystem: UMP biosynthesis III